# Metabolic pathways - Dickeya poaceiphila (part 1 of 9)
KEGG pathway dic01100
Organism: Dickeya poaceiphila (Prokaryotes > Bacteria > Enterobacteria > Dickeya)
The steps and any description are KEGG's general ones. This genome's genes are matched to them by orthology.
Class: Pathway map

Fatty acid biosynthesis, elongation (module M00083, complete in this genome)
1) Acetyl-[acyl-carrier protein] + Malonyl-[acyl-carrier protein] <=> Acetoacetyl-[acp]. Acetyl-[acyl-carrier protein] + Malonyl-[acyl-carrier protein] <=> Acetoacetyl-[acp] + CO2 + Acyl-carrier protein (R04355, EC 2.3.1.179, 2.3.1.41). Catalysed by 3-oxoacyl-[acyl-carrier-protein] synthase I: fabB (Dpoa569_0001132), fabB (Dpoa569_001110); 3-oxoacyl-[acyl-carrier-protein] synthase II: fabF (Dpoa569_0001521), fabF (Dpoa569_001499).
2) Acetoacetyl-[acp] <=> (3R)-3-Hydroxybutanoyl-[acyl-carrier protein]. (3R)-3-Hydroxybutanoyl-[acyl-carrier protein] + NADP+ <=> Acetoacetyl-[acp] + NADPH + H+ (R04533, EC 1.1.1.100). Catalysed by 3-oxoacyl-[acyl-carrier protein] reductase: fabG (Dpoa569_001497), Dpoa569_001736.
3) (3R)-3-Hydroxybutanoyl-[acyl-carrier protein] <=> But-2-enoyl-[acyl-carrier protein]. (3R)-3-Hydroxybutanoyl-[acyl-carrier protein] <=> But-2-enoyl-[acyl-carrier protein] + H2O (R04428, EC 4.2.1.59). Catalysed by 3-hydroxyacyl-[acyl-carrier protein] dehydratase / trans-2-decenoyl-[acyl-carrier protein] isomerase: fabA (Dpoa569_0001492), fabA (Dpoa569_001470); 3-hydroxyacyl-[acyl-carrier-protein] dehydratase: fabZ (Dpoa569_0002805), fabZ (Dpoa569_002783).
4) But-2-enoyl-[acyl-carrier protein] <=> Butyryl-[acp]. Butyryl-[acp] + NAD+ <=> But-2-enoyl-[acyl-carrier protein] + NADH + H+ (R04429, EC 1.3.1.9). Catalysed by enoyl-[acyl-carrier protein] reductase I: fabI (Dpoa569_0001634), fabI (Dpoa569_001612). Alternatively: Butyryl-[acp] + NADP+ <=> But-2-enoyl-[acyl-carrier protein] + NADPH + H+ (R04430, EC 1.3.1.10). Catalysed by enoyl-[acyl-carrier protein] reductase I: fabI.
5) Butyryl-[acp] + Malonyl-[acyl-carrier protein] <=> 3-Oxohexanoyl-[acp]. Butyryl-[acp] + Malonyl-[acyl-carrier protein] <=> 3-Oxohexanoyl-[acp] + CO2 + Acyl-carrier protein (R04952, EC 2.3.1.179, 2.3.1.41). Catalysed by 3-oxoacyl-[acyl-carrier-protein] synthase I: fabB; 3-oxoacyl-[acyl-carrier-protein] synthase II: fabF.
6) 3-Oxohexanoyl-[acp] <=> (3R)-3-Hydroxyhexanoyl-[acyl-carrier protein]. (3R)-3-Hydroxyhexanoyl-[acyl-carrier protein] + NADP+ <=> 3-Oxohexanoyl-[acp] + NADPH + H+ (R04953, EC 1.1.1.100). Catalysed by 3-oxoacyl-[acyl-carrier protein] reductase: fabG, Dpoa569_001736.
7) (3R)-3-Hydroxyhexanoyl-[acyl-carrier protein] <=> trans-Hex-2-enoyl-[acp]. (3R)-3-Hydroxyhexanoyl-[acyl-carrier protein] <=> trans-Hex-2-enoyl-[acp] + H2O (R04954, EC 4.2.1.59). Catalysed by 3-hydroxyacyl-[acyl-carrier protein] dehydratase / trans-2-decenoyl-[acyl-carrier protein] isomerase: fabA; 3-hydroxyacyl-[acyl-carrier-protein] dehydratase: fabZ.
8) trans-Hex-2-enoyl-[acp] <=> Hexanoyl-[acp]. Hexanoyl-[acp] + NAD+ <=> trans-Hex-2-enoyl-[acp] + NADH + H+ (R04955, EC 1.3.1.9). Catalysed by enoyl-[acyl-carrier protein] reductase I: fabI. Alternatively: Hexanoyl-[acp] + NADP+ <=> trans-Hex-2-enoyl-[acp] + NADPH + H+ (R04956, EC 1.3.1.10). Catalysed by enoyl-[acyl-carrier protein] reductase I: fabI.
9) Hexanoyl-[acp] + Malonyl-[acyl-carrier protein] <=> 3-Oxooctanoyl-[acp]. Hexanoyl-[acp] + Malonyl-[acyl-carrier protein] <=> 3-Oxooctanoyl-[acp] + CO2 + Acyl-carrier protein (R04957, EC 2.3.1.179, 2.3.1.41). Catalysed by 3-oxoacyl-[acyl-carrier-protein] synthase I: fabB; 3-oxoacyl-[acyl-carrier-protein] synthase II: fabF.
10) 3-Oxooctanoyl-[acp] <=> (3R)-3-Hydroxyoctanoyl-[acyl-carrier protein]. (3R)-3-Hydroxyoctanoyl-[acyl-carrier protein] + NADP+ <=> 3-Oxooctanoyl-[acp] + NADPH + H+ (R04536, EC 1.1.1.100). Catalysed by 3-oxoacyl-[acyl-carrier protein] reductase: fabG, Dpoa569_001736.
11) (3R)-3-Hydroxyoctanoyl-[acyl-carrier protein] <=> trans-Oct-2-enoyl-[acp]. (3R)-3-Hydroxyoctanoyl-[acyl-carrier protein] <=> trans-Oct-2-enoyl-[acp] + H2O (R04537, EC 4.2.1.59). Catalysed by 3-hydroxyacyl-[acyl-carrier protein] dehydratase / trans-2-decenoyl-[acyl-carrier protein] isomerase: fabA; 3-hydroxyacyl-[acyl-carrier-protein] dehydratase: fabZ.
12) trans-Oct-2-enoyl-[acp] <=> Octanoyl-[acp]. Octanoyl-[acp] + NAD+ <=> trans-Oct-2-enoyl-[acp] + NADH + H+ (R04958, EC 1.3.1.9). Catalysed by enoyl-[acyl-carrier protein] reductase I: fabI. Alternatively: Octanoyl-[acp] + NADP+ <=> trans-Oct-2-enoyl-[acp] + NADPH + H+ (R04959, EC 1.3.1.10). Catalysed by enoyl-[acyl-carrier protein] reductase I: fabI.
13) Octanoyl-[acp] + Malonyl-[acyl-carrier protein] <=> 3-Oxodecanoyl-[acp]. Octanoyl-[acp] + Malonyl-[acyl-carrier protein] <=> 3-Oxodecanoyl-[acp] + CO2 + Acyl-carrier protein (R04960, EC 2.3.1.179, 2.3.1.41). Catalysed by 3-oxoacyl-[acyl-carrier-protein] synthase I: fabB; 3-oxoacyl-[acyl-carrier-protein] synthase II: fabF.
14) 3-Oxodecanoyl-[acp] <=> (3R)-3-Hydroxydecanoyl-[acyl-carrier protein]. (3R)-3-Hydroxydecanoyl-[acyl-carrier protein] + NADP+ <=> 3-Oxodecanoyl-[acp] + NADPH (R04534, EC 1.1.1.100). Catalysed by 3-oxoacyl-[acyl-carrier protein] reductase: fabG, Dpoa569_001736.
15) (3R)-3-Hydroxydecanoyl-[acyl-carrier protein] <=> trans-Dec-2-enoyl-[acp]. (3R)-3-Hydroxydecanoyl-[acyl-carrier protein] <=> trans-Dec-2-enoyl-[acp] + H2O (R04535, EC 4.2.1.59). Catalysed by 3-hydroxyacyl-[acyl-carrier protein] dehydratase / trans-2-decenoyl-[acyl-carrier protein] isomerase: fabA; 3-hydroxyacyl-[acyl-carrier-protein] dehydratase: fabZ.
16) trans-Dec-2-enoyl-[acp] <=> Decanoyl-[acp]. Decanoyl-[acp] + NAD+ <=> trans-Dec-2-enoyl-[acp] + NADH + H+ (R04961, EC 1.3.1.9). Catalysed by enoyl-[acyl-carrier protein] reductase I: fabI. Alternatively: Decanoyl-[acp] + NADP+ <=> trans-Dec-2-enoyl-[acp] + NADPH + H+ (R04962, EC 1.3.1.10). Catalysed by enoyl-[acyl-carrier protein] reductase I: fabI.
17) Decanoyl-[acp] + Malonyl-[acyl-carrier protein] <=> 3-Oxododecanoyl-[acp]. Decanoyl-[acp] + Malonyl-[acyl-carrier protein] <=> 3-Oxododecanoyl-[acp] + CO2 + Acyl-carrier protein (R04963, EC 2.3.1.179, 2.3.1.41). Catalysed by 3-oxoacyl-[acyl-carrier-protein] synthase I: fabB; 3-oxoacyl-[acyl-carrier-protein] synthase II: fabF.
18) 3-Oxododecanoyl-[acp] <=> (3R)-3-Hydroxydodecanoyl-[acyl-carrier protein]. (3R)-3-Hydroxydodecanoyl-[acyl-carrier protein] + NADP+ <=> 3-Oxododecanoyl-[acp] + NADPH + H+ (R04964, EC 1.1.1.100). Catalysed by 3-oxoacyl-[acyl-carrier protein] reductase: fabG, Dpoa569_001736.
19) (3R)-3-Hydroxydodecanoyl-[acyl-carrier protein] <=> trans-Dodec-2-enoyl-[acp]. (3R)-3-Hydroxydodecanoyl-[acyl-carrier protein] <=> trans-Dodec-2-enoyl-[acp] + H2O (R04965, EC 4.2.1.59). Catalysed by 3-hydroxyacyl-[acyl-carrier protein] dehydratase / trans-2-decenoyl-[acyl-carrier protein] isomerase: fabA; 3-hydroxyacyl-[acyl-carrier-protein] dehydratase: fabZ.
20) trans-Dodec-2-enoyl-[acp] <=> Dodecanoyl-[acyl-carrier protein]. Dodecanoyl-[acyl-carrier protein] + NAD+ <=> trans-Dodec-2-enoyl-[acp] + NADH + H+ (R04724, EC 1.3.1.9). Catalysed by enoyl-[acyl-carrier protein] reductase I: fabI. Alternatively: Dodecanoyl-[acyl-carrier protein] + NADP+ <=> trans-Dodec-2-enoyl-[acp] + NADPH + H+ (R04725, EC 1.3.1.10). Catalysed by enoyl-[acyl-carrier protein] reductase I: fabI.
21) Dodecanoyl-[acyl-carrier protein] + Malonyl-[acyl-carrier protein] <=> 3-Oxotetradecanoyl-[acp]. Dodecanoyl-[acyl-carrier protein] + Malonyl-[acyl-carrier protein] <=> 3-Oxotetradecanoyl-[acp] + CO2 + Acyl-carrier protein (R04726, EC 2.3.1.179, 2.3.1.41). Catalysed by 3-oxoacyl-[acyl-carrier-protein] synthase I: fabB; 3-oxoacyl-[acyl-carrier-protein] synthase II: fabF.
22) 3-Oxotetradecanoyl-[acp] <=> (3R)-3-Hydroxytetradecanoyl-[acyl-carrier protein]. (3R)-3-Hydroxytetradecanoyl-[acyl-carrier protein] + NADP+ <=> 3-Oxotetradecanoyl-[acp] + NADPH + H+ (R04566, EC 1.1.1.100). Catalysed by 3-oxoacyl-[acyl-carrier protein] reductase: fabG, Dpoa569_001736.
23) (3R)-3-Hydroxytetradecanoyl-[acyl-carrier protein] <=> trans-Tetradec-2-enoyl-[acp]. (3R)-3-Hydroxytetradecanoyl-[acyl-carrier protein] <=> trans-Tetradec-2-enoyl-[acp] + H2O (R04568, EC 4.2.1.59). Catalysed by 3-hydroxyacyl-[acyl-carrier protein] dehydratase / trans-2-decenoyl-[acyl-carrier protein] isomerase: fabA; 3-hydroxyacyl-[acyl-carrier-protein] dehydratase: fabZ.
24) trans-Tetradec-2-enoyl-[acp] <=> Tetradecanoyl-[acp]. Tetradecanoyl-[acp] + NAD+ <=> trans-Tetradec-2-enoyl-[acp] + NADH + H+ (R04966, EC 1.3.1.9). Catalysed by enoyl-[acyl-carrier protein] reductase I: fabI. Alternatively: Tetradecanoyl-[acp] + NADP+ <=> trans-Tetradec-2-enoyl-[acp] + NADPH + H+ (R04967, EC 1.3.1.10). Catalysed by enoyl-[acyl-carrier protein] reductase I: fabI.
25) Tetradecanoyl-[acp] + Malonyl-[acyl-carrier protein] <=> 3-Oxohexadecanoyl-[acp]. Tetradecanoyl-[acp] + Malonyl-[acyl-carrier protein] <=> 3-Oxohexadecanoyl-[acp] + CO2 + Acyl-carrier protein (R04968, EC 2.3.1.179, 2.3.1.41). Catalysed by 3-oxoacyl-[acyl-carrier-protein] synthase I: fabB; 3-oxoacyl-[acyl-carrier-protein] synthase II: fabF.
26) 3-Oxohexadecanoyl-[acp] <=> (3R)-3-Hydroxypalmitoyl-[acyl-carrier protein]. (3R)-3-Hydroxypalmitoyl-[acyl-carrier protein] + NADP+ <=> 3-Oxohexadecanoyl-[acp] + NADPH + H+ (R04543, EC 1.1.1.100). Catalysed by 3-oxoacyl-[acyl-carrier protein] reductase: fabG, Dpoa569_001736.
27) (3R)-3-Hydroxypalmitoyl-[acyl-carrier protein] <=> trans-Hexadec-2-enoyl-[acp]. (3R)-3-Hydroxypalmitoyl-[acyl-carrier protein] <=> trans-Hexadec-2-enoyl-[acp] + H2O (R04544, EC 4.2.1.59). Catalysed by 3-hydroxyacyl-[acyl-carrier protein] dehydratase / trans-2-decenoyl-[acyl-carrier protein] isomerase: fabA; 3-hydroxyacyl-[acyl-carrier-protein] dehydratase: fabZ.
28) trans-Hexadec-2-enoyl-[acp] <=> Hexadecanoyl-[acp]. Hexadecanoyl-[acp] + NAD+ <=> trans-Hexadec-2-enoyl-[acp] + NADH + H+ (R04969, EC 1.3.1.9). Catalysed by enoyl-[acyl-carrier protein] reductase I: fabI. Alternatively: Hexadecanoyl-[acp] + NADP+ <=> trans-Hexadec-2-enoyl-[acp] + NADPH + H+ (R04970, EC 1.3.1.10). Catalysed by enoyl-[acyl-carrier protein] reductase I: fabI.

beta-Oxidation (module M00087, complete in this genome)
1) Palmitoyl-CoA <=> trans-Hexadec-2-enoyl-CoA. Palmitoyl-CoA + FAD <=> trans-Hexadec-2-enoyl-CoA + FADH2 (R01279, EC 1.3.8.7, 1.3.99.-). Catalysed by acyl-CoA dehydrogenase: Dpoa569_003520, Dpoa569_003811; acyl-CoA dehydrogenase: Dpoa569_002999.
2) trans-Hexadec-2-enoyl-CoA <=> (S)-3-Hydroxyhexadecanoyl-CoA. (S)-3-Hydroxyhexadecanoyl-CoA <=> trans-Hexadec-2-enoyl-CoA + H2O (R04738, EC 4.2.1.17). Catalysed by 3-hydroxyacyl-CoA dehydrogenase / enoyl-CoA hydratase / 3-hydroxybutyryl-CoA epimerase: fadJ (Dpoa569_0001116), fadJ (Dpoa569_001094); 3-hydroxyacyl-CoA dehydrogenase / enoyl-CoA hydratase / 3-hydroxybutyryl-CoA epimerase / enoyl-CoA isomerase: fadB (Dpoa569_0003741), fadB (Dpoa569_003719).
3) (S)-3-Hydroxyhexadecanoyl-CoA <=> 3-Oxopalmitoyl-CoA. (S)-3-Hydroxyhexadecanoyl-CoA + NAD+ <=> 3-Oxopalmitoyl-CoA + NADH + H+ (R04737, EC 1.1.1.35). Catalysed by 3-hydroxyacyl-CoA dehydrogenase / enoyl-CoA hydratase / 3-hydroxybutyryl-CoA epimerase: fadJ; 3-hydroxyacyl-CoA dehydrogenase / enoyl-CoA hydratase / 3-hydroxybutyryl-CoA epimerase / enoyl-CoA isomerase: fadB.
4) 3-Oxopalmitoyl-CoA <=> Tetradecanoyl-CoA + Acetyl-CoA. Tetradecanoyl-CoA + Acetyl-CoA <=> CoA + 3-Oxopalmitoyl-CoA (R03991, EC 2.3.1.16). Catalysed by acetyl-CoA acyltransferase: fadI (Dpoa569_001093), fadA (Dpoa569_003720).
5) Tetradecanoyl-CoA <=> trans-Tetradec-2-enoyl-CoA. Tetradecanoyl-CoA + FAD <=> trans-Tetradec-2-enoyl-CoA + FADH2 (R03990, EC 1.3.8.7, 1.3.99.-). Catalysed by acyl-CoA dehydrogenase: Dpoa569_003520, Dpoa569_003811; acyl-CoA dehydrogenase: Dpoa569_002999.
6) trans-Tetradec-2-enoyl-CoA <=> (S)-3-Hydroxytetradecanoyl-CoA. (S)-3-Hydroxytetradecanoyl-CoA <=> trans-Tetradec-2-enoyl-CoA + H2O (R04740, EC 4.2.1.17). Catalysed by 3-hydroxyacyl-CoA dehydrogenase / enoyl-CoA hydratase / 3-hydroxybutyryl-CoA epimerase: fadJ; 3-hydroxyacyl-CoA dehydrogenase / enoyl-CoA hydratase / 3-hydroxybutyryl-CoA epimerase / enoyl-CoA isomerase: fadB.
7) (S)-3-Hydroxytetradecanoyl-CoA <=> 3-Oxotetradecanoyl-CoA. (S)-3-Hydroxytetradecanoyl-CoA + NAD+ <=> 3-Oxotetradecanoyl-CoA + NADH (R04739, EC 1.1.1.35). Catalysed by 3-hydroxyacyl-CoA dehydrogenase / enoyl-CoA hydratase / 3-hydroxybutyryl-CoA epimerase: fadJ; 3-hydroxyacyl-CoA dehydrogenase / enoyl-CoA hydratase / 3-hydroxybutyryl-CoA epimerase / enoyl-CoA isomerase: fadB.
8) 3-Oxotetradecanoyl-CoA <=> Lauroyl-CoA + Acetyl-CoA. Lauroyl-CoA + Acetyl-CoA <=> CoA + 3-Oxotetradecanoyl-CoA (R03858, EC 2.3.1.16). Catalysed by acetyl-CoA acyltransferase: fadI, fadA.
9) Lauroyl-CoA <=> 2-trans-Dodecenoyl-CoA. Lauroyl-CoA + FAD <=> 2-trans-Dodecenoyl-CoA + FADH2 (R03857, EC 1.3.8.7, 1.3.99.-). Catalysed by acyl-CoA dehydrogenase: Dpoa569_003520, Dpoa569_003811; acyl-CoA dehydrogenase: Dpoa569_002999.
10) 2-trans-Dodecenoyl-CoA <=> (S)-3-Hydroxydodecanoyl-CoA. (S)-3-Hydroxydodecanoyl-CoA <=> 2-trans-Dodecenoyl-CoA + H2O (R04170, EC 4.2.1.17). Catalysed by 3-hydroxyacyl-CoA dehydrogenase / enoyl-CoA hydratase / 3-hydroxybutyryl-CoA epimerase: fadJ; 3-hydroxyacyl-CoA dehydrogenase / enoyl-CoA hydratase / 3-hydroxybutyryl-CoA epimerase / enoyl-CoA isomerase: fadB.
11) (S)-3-Hydroxydodecanoyl-CoA <=> 3-Oxododecanoyl-CoA. (S)-3-Hydroxydodecanoyl-CoA + NAD+ <=> 3-Oxododecanoyl-CoA + NADH + H+ (R04741, EC 1.1.1.35). Catalysed by 3-hydroxyacyl-CoA dehydrogenase / enoyl-CoA hydratase / 3-hydroxybutyryl-CoA epimerase: fadJ; 3-hydroxyacyl-CoA dehydrogenase / enoyl-CoA hydratase / 3-hydroxybutyryl-CoA epimerase / enoyl-CoA isomerase: fadB.
12) 3-Oxododecanoyl-CoA <=> Decanoyl-CoA + Acetyl-CoA. Decanoyl-CoA + Acetyl-CoA <=> CoA + 3-Oxododecanoyl-CoA (R04742, EC 2.3.1.16). Catalysed by acetyl-CoA acyltransferase: fadI, fadA.
13) Decanoyl-CoA <=> trans-Dec-2-enoyl-CoA. Decanoyl-CoA + FAD <=> trans-Dec-2-enoyl-CoA + FADH2 (R04754, EC 1.3.8.7, 1.3.99.-). Catalysed by acyl-CoA dehydrogenase: Dpoa569_003520, Dpoa569_003811; acyl-CoA dehydrogenase: Dpoa569_002999.
14) trans-Dec-2-enoyl-CoA <=> (S)-Hydroxydecanoyl-CoA. (S)-Hydroxydecanoyl-CoA <=> trans-Dec-2-enoyl-CoA + H2O (R04744, EC 4.2.1.17). Catalysed by 3-hydroxyacyl-CoA dehydrogenase / enoyl-CoA hydratase / 3-hydroxybutyryl-CoA epimerase: fadJ; 3-hydroxyacyl-CoA dehydrogenase / enoyl-CoA hydratase / 3-hydroxybutyryl-CoA epimerase / enoyl-CoA isomerase: fadB.
15) (S)-Hydroxydecanoyl-CoA <=> 3-Oxodecanoyl-CoA. Reaction R04743. No gene is listed for this step.
16) 3-Oxodecanoyl-CoA <=> Octanoyl-CoA + Acetyl-CoA. Octanoyl-CoA + Acetyl-CoA <=> CoA + 3-Oxodecanoyl-CoA (R03778, EC 2.3.1.16). Catalysed by acetyl-CoA acyltransferase: fadI, fadA.
17) Octanoyl-CoA <=> trans-Oct-2-enoyl-CoA. Octanoyl-CoA + FAD <=> trans-Oct-2-enoyl-CoA + FADH2 (R03777, EC 1.3.8.7, 1.3.99.-). Catalysed by acyl-CoA dehydrogenase: Dpoa569_003520, Dpoa569_003811; acyl-CoA dehydrogenase: Dpoa569_002999.
18) trans-Oct-2-enoyl-CoA <=> (S)-3-Hydroxyoctanoyl-CoA. (S)-3-Hydroxyoctanoyl-CoA <=> trans-Oct-2-enoyl-CoA + H2O (R04746, EC 4.2.1.17). Catalysed by 3-hydroxyacyl-CoA dehydrogenase / enoyl-CoA hydratase / 3-hydroxybutyryl-CoA epimerase: fadJ; 3-hydroxyacyl-CoA dehydrogenase / enoyl-CoA hydratase / 3-hydroxybutyryl-CoA epimerase / enoyl-CoA isomerase: fadB.
19) (S)-3-Hydroxyoctanoyl-CoA <=> 3-Oxooctanoyl-CoA. (S)-3-Hydroxyoctanoyl-CoA + NAD+ <=> 3-Oxooctanoyl-CoA + NADH + H+ (R04745, EC 1.1.1.35). Catalysed by 3-hydroxyacyl-CoA dehydrogenase / enoyl-CoA hydratase / 3-hydroxybutyryl-CoA epimerase: fadJ; 3-hydroxyacyl-CoA dehydrogenase / enoyl-CoA hydratase / 3-hydroxybutyryl-CoA epimerase / enoyl-CoA isomerase: fadB.
20) 3-Oxooctanoyl-CoA <=> Hexanoyl-CoA + Acetyl-CoA. Hexanoyl-CoA + Acetyl-CoA <=> CoA + 3-Oxooctanoyl-CoA (R04747, EC 2.3.1.16). Catalysed by acetyl-CoA acyltransferase: fadI, fadA.
21) Hexanoyl-CoA <=> trans-Hex-2-enoyl-CoA. Hexanoyl-CoA + FAD <=> trans-Hex-2-enoyl-CoA + FADH2 (R04751, EC 1.3.8.7, 1.3.99.-). Catalysed by acyl-CoA dehydrogenase: Dpoa569_003520, Dpoa569_003811; acyl-CoA dehydrogenase: Dpoa569_002999.
22) trans-Hex-2-enoyl-CoA <=> (S)-Hydroxyhexanoyl-CoA. (S)-Hydroxyhexanoyl-CoA <=> trans-Hex-2-enoyl-CoA + H2O (R04749, EC 4.2.1.17). Catalysed by 3-hydroxyacyl-CoA dehydrogenase / enoyl-CoA hydratase / 3-hydroxybutyryl-CoA epimerase: fadJ; 3-hydroxyacyl-CoA dehydrogenase / enoyl-CoA hydratase / 3-hydroxybutyryl-CoA epimerase / enoyl-CoA isomerase: fadB.
23) (S)-Hydroxyhexanoyl-CoA <=> 3-Oxohexanoyl-CoA. (S)-Hydroxyhexanoyl-CoA + NAD+ <=> 3-Oxohexanoyl-CoA + NADH + H+ (R04748, EC 1.1.1.35). Catalysed by 3-hydroxyacyl-CoA dehydrogenase / enoyl-CoA hydratase / 3-hydroxybutyryl-CoA epimerase: fadJ; 3-hydroxyacyl-CoA dehydrogenase / enoyl-CoA hydratase / 3-hydroxybutyryl-CoA epimerase / enoyl-CoA isomerase: fadB.
24) 3-Oxohexanoyl-CoA <=> Butanoyl-CoA + Acetyl-CoA. Acetyl-CoA + Butanoyl-CoA <=> CoA + 3-Oxohexanoyl-CoA (R01177, EC 2.3.1.16). Catalysed by acetyl-CoA acyltransferase: fadI, fadA.
25) Butanoyl-CoA <=> Crotonoyl-CoA. Butanoyl-CoA + FAD <=> FADH2 + Crotonoyl-CoA (R01175, EC 1.3.8.7, 1.3.99.-). Catalysed by acyl-CoA dehydrogenase: Dpoa569_003520, Dpoa569_003811; acyl-CoA dehydrogenase: Dpoa569_002999.
26) Crotonoyl-CoA <=> (S)-3-Hydroxybutanoyl-CoA. (S)-3-Hydroxybutanoyl-CoA <=> Crotonoyl-CoA + H2O (R03026, EC 4.2.1.17). Catalysed by 3-hydroxyacyl-CoA dehydrogenase / enoyl-CoA hydratase / 3-hydroxybutyryl-CoA epimerase: fadJ; 3-hydroxyacyl-CoA dehydrogenase / enoyl-CoA hydratase / 3-hydroxybutyryl-CoA epimerase / enoyl-CoA isomerase: fadB.
27) (S)-3-Hydroxybutanoyl-CoA <=> Acetoacetyl-CoA. (S)-3-Hydroxybutanoyl-CoA + NAD+ <=> Acetoacetyl-CoA + NADH + H+ (R01975, EC 1.1.1.35). Catalysed by 3-hydroxyacyl-CoA dehydrogenase / enoyl-CoA hydratase / 3-hydroxybutyryl-CoA epimerase: fadJ; 3-hydroxyacyl-CoA dehydrogenase / enoyl-CoA hydratase / 3-hydroxybutyryl-CoA epimerase / enoyl-CoA isomerase: fadB.
28) Acetoacetyl-CoA <=> Acetyl-CoA. 2 Acetyl-CoA <=> CoA + Acetoacetyl-CoA (R00238, EC 2.3.1.16). Catalysed by acetyl-CoA acyltransferase: fadI, fadA.

Tetrahydrofolate biosynthesis, GTP => THF (module M00126, complete in this genome)
1) GTP <=> Formamidopyrimidine nucleoside triphosphate. GTP + H2O <=> Formamidopyrimidine nucleoside triphosphate (R00428, EC 3.5.4.16). Catalysed by GTP cyclohydrolase IA: folE (Dpoa569_0002184), folE (Dpoa569_002162).
2) Formamidopyrimidine nucleoside triphosphate <=> 2,5-Diaminopyrimidine nucleoside triphosphate. Formamidopyrimidine nucleoside triphosphate + H2O <=> 2,5-Diaminopyrimidine nucleoside triphosphate + Formate (R05046, EC 3.5.4.16). Catalysed by GTP cyclohydrolase IA: folE.
3) 2,5-Diaminopyrimidine nucleoside triphosphate <=> 2,5-Diamino-6-(5'-triphosphoryl-3',4'-trihydroxy-2'-oxopentyl)-amino-4-oxopyrimidine (R05048, EC 3.5.4.16). Catalysed by GTP cyclohydrolase IA: folE.
4) 2,5-Diamino-6-(5'-triphosphoryl-3',4'-trihydroxy-2'-oxopentyl)-amino-4-oxopyrimidine <=> 7,8-Dihydroneopterin 3'-triphosphate. 7,8-Dihydroneopterin 3'-triphosphate + H2O <=> 2,5-Diamino-6-(5'-triphosphoryl-3',4'-trihydroxy-2'-oxopentyl)-amino-4-oxopyrimidine (R04639, EC 3.5.4.16). Catalysed by GTP cyclohydrolase IA: folE.
5) 7,8-Dihydroneopterin 3'-triphosphate <=> Dihydroneopterin phosphate. 7,8-Dihydroneopterin 3'-triphosphate + H2O <=> Dihydroneopterin phosphate + Diphosphate (R04638, EC 3.6.1.67). Catalysed by dihydroneopterin triphosphate diphosphatase: nudB (Dpoa569_0002057), nudB (Dpoa569_002035).
6) Dihydroneopterin phosphate <=> 7,8-Dihydroneopterin. Reaction R04621. No gene is listed for this step.
  Alternative to steps 5-6: 7,8-Dihydroneopterin 3'-triphosphate <=> 7,8-Dihydroneopterin. 7,8-Dihydroneopterin 3'-triphosphate + 3 H2O <=> 7,8-Dihydroneopterin + 3 Orthophosphate (R04620, EC 3.1.3.1). Catalysed by alkaline phosphatase: phoA (Dpoa569_0000177), phoA (Dpoa569_000154).
7) 7,8-Dihydroneopterin <=> 6-(Hydroxymethyl)-7,8-dihydropterin. 7,8-Dihydroneopterin <=> Glycolaldehyde + 6-(Hydroxymethyl)-7,8-dihydropterin (R03504, EC 4.1.2.25). Catalysed by 7,8-dihydroneopterin aldolase/epimerase/oxygenase: folB (Dpoa569_0000786), folB (Dpoa569_000764).
8) 6-(Hydroxymethyl)-7,8-dihydropterin <=> 6-Hydroxymethyl-7,8-dihydropterin diphosphate. ATP + 6-(Hydroxymethyl)-7,8-dihydropterin <=> AMP + 6-Hydroxymethyl-7,8-dihydropterin diphosphate (R03503, EC 2.7.6.3). Catalysed by 2-amino-4-hydroxy-6-hydroxymethyldihydropteridine diphosphokinase: folK (Dpoa569_0000862), folK (Dpoa569_000840).
9) From the product of step 7: 6-(Hydroxymethyl)-7,8-dihydropterin <=> Dihydropteroate. 6-(Hydroxymethyl)-7,8-dihydropterin + 4-Aminobenzoate <=> Dihydropteroate + H2O (R03066, EC 2.5.1.15). Catalysed by dihydropteroate synthase: folP (Dpoa569_0003360), folP (Dpoa569_003338).
10) From the product of step 8: 6-Hydroxymethyl-7,8-dihydropterin diphosphate <=> Dihydropteroate. 6-Hydroxymethyl-7,8-dihydropterin diphosphate + 4-Aminobenzoate <=> Diphosphate + Dihydropteroate (R03067, EC 2.5.1.15). Catalysed by dihydropteroate synthase: folP.
11) Dihydropteroate <=> Dihydrofolate. ATP + Dihydropteroate + L-Glutamate <=> ADP + Orthophosphate + Dihydrofolate (R02237, EC 6.3.2.12, 6.3.2.17). Catalysed by dihydrofolate synthase / folylpolyglutamate synthase: folC (Dpoa569_0001141), folC (Dpoa569_001119).
12) Dihydrofolate <=> Tetrahydrofolate. Tetrahydrofolate + NAD+ <=> Dihydrofolate + NADH + H+ (R00936, EC 1.5.1.3). Catalysed by dihydrofolate reductase: folA (Dpoa569_0000582), folA (Dpoa569_000559). Alternatively: Tetrahydrofolate + NADP+ <=> Dihydrofolate + NADPH + H+ (R00939, EC 1.5.1.3). Catalysed by dihydrofolate reductase: folA.

De novo purine biosynthesis, PRPP + glutamine => IMP (module M00048, complete in this genome)
1) 5-Phospho-alpha-D-ribose 1-diphosphate + L-Glutamine <=> 5-Phosphoribosylamine. 5-Phosphoribosylamine + Diphosphate + L-Glutamate <=> L-Glutamine + 5-Phospho-alpha-D-ribose 1-diphosphate + H2O (R01072, EC 2.4.2.14). Catalysed by amidophosphoribosyltransferase: purF (Dpoa569_0001144), purF (Dpoa569_001122).
2) 5-Phosphoribosylamine <=> 5'-Phosphoribosylglycinamide. ATP + 5-Phosphoribosylamine + Glycine <=> ADP + Orthophosphate + 5'-Phosphoribosylglycinamide (R04144, EC 6.3.4.13). Catalysed by phosphoribosylamine---glycine ligase: purD (Dpoa569_0000244), purD (Dpoa569_000221).
3) 5'-Phosphoribosylglycinamide <=> 5'-Phosphoribosyl-N-formylglycinamide. 10-Formyltetrahydrofolate + 5'-Phosphoribosylglycinamide <=> Tetrahydrofolate + 5'-Phosphoribosyl-N-formylglycinamide (R04325, EC 2.1.2.2). Catalysed by phosphoribosylglycinamide formyltransferase 1: purN (Dpoa569_0002645), purN (Dpoa569_001196), purN (Dpoa569_002623). Alternatively: Formate + ATP + 5'-Phosphoribosylglycinamide <=> ADP + Orthophosphate + 5'-Phosphoribosyl-N-formylglycinamide (R06974, EC 6.3.1.21). Catalysed by phosphoribosylglycinamide formyltransferase 2: purT (Dpoa569_0002041), purT (Dpoa569_002019).
4) 5'-Phosphoribosyl-N-formylglycinamide <=> 2-(Formamido)-N1-(5'-phosphoribosyl)acetamidine. ATP + 5'-Phosphoribosyl-N-formylglycinamide + L-Glutamine + H2O <=> ADP + Orthophosphate + 2-(Formamido)-N1-(5'-phosphoribosyl)acetamidine + L-Glutamate (R04463, EC 6.3.5.3). Catalysed by phosphoribosylformylglycinamidine synthase: purL (Dpoa569_0000920), purL (Dpoa569_000898).
5) 2-(Formamido)-N1-(5'-phosphoribosyl)acetamidine <=> Aminoimidazole ribotide. ATP + 2-(Formamido)-N1-(5'-phosphoribosyl)acetamidine <=> ADP + Orthophosphate + Aminoimidazole ribotide (R04208, EC 6.3.3.1). Catalysed by phosphoribosylformylglycinamidine cyclo-ligase: purM (Dpoa569_0002644), purM (Dpoa569_002622).
6) Aminoimidazole ribotide <=> 5-Carboxyamino-1-(5-phospho-D-ribosyl)imidazole. ATP + Aminoimidazole ribotide + HCO3- <=> ADP + Orthophosphate + 5-Carboxyamino-1-(5-phospho-D-ribosyl)imidazole (R07404, EC 6.3.4.18). Catalysed by 5-(carboxyamino)imidazole ribonucleotide synthase: purK (Dpoa569_0001018), purK (Dpoa569_000996).
7) 5-Carboxyamino-1-(5-phospho-D-ribosyl)imidazole <=> 1-(5-Phospho-D-ribosyl)-5-amino-4-imidazolecarboxylate (R07405, EC 5.4.99.18). Catalysed by 5-(carboxyamino)imidazole ribonucleotide mutase: purE (Dpoa569_0001019), purE (Dpoa569_000997).
8) 1-(5-Phospho-D-ribosyl)-5-amino-4-imidazolecarboxylate <=> 1-(5'-Phosphoribosyl)-5-amino-4-(N-succinocarboxamide)-imidazole. ATP + 1-(5-Phospho-D-ribosyl)-5-amino-4-imidazolecarboxylate + L-Aspartate <=> ADP + Orthophosphate + 1-(5'-Phosphoribosyl)-5-amino-4-(N-succinocarboxamide)-imidazole (R04591, EC 6.3.2.6). Catalysed by phosphoribosylaminoimidazole-succinocarboxamide synthase: purC (Dpoa569_0002634), purC (Dpoa569_002612).
9) 1-(5'-Phosphoribosyl)-5-amino-4-(N-succinocarboxamide)-imidazole <=> 1-(5'-Phosphoribosyl)-5-amino-4-imidazolecarboxamide. 1-(5'-Phosphoribosyl)-5-amino-4-(N-succinocarboxamide)-imidazole <=> Fumarate + 1-(5'-Phosphoribosyl)-5-amino-4-imidazolecarboxamide (R04559, EC 4.3.2.2). Catalysed by adenylosuccinate lyase: purB (Dpoa569_0001812), Dpoa569_000273, purB (Dpoa569_001790).
10) 1-(5'-Phosphoribosyl)-5-amino-4-imidazolecarboxamide <=> 1-(5'-Phosphoribosyl)-5-formamido-4-imidazolecarboxamide. 10-Formyltetrahydrofolate + 1-(5'-Phosphoribosyl)-5-amino-4-imidazolecarboxamide <=> Tetrahydrofolate + 1-(5'-Phosphoribosyl)-5-formamido-4-imidazolecarboxamide (R04560, EC 2.1.2.3). Catalysed by phosphoribosylaminoimidazolecarboxamide formyltransferase / IMP cyclohydrolase: purH (Dpoa569_0000245), purH (Dpoa569_000222).
11) 1-(5'-Phosphoribosyl)-5-formamido-4-imidazolecarboxamide <=> IMP. IMP + H2O <=> 1-(5'-Phosphoribosyl)-5-formamido-4-imidazolecarboxamide (R01127, EC 3.5.4.10). Catalysed by phosphoribosylaminoimidazolecarboxamide formyltransferase / IMP cyclohydrolase: purH.

Pentose phosphate pathway (Pentose phosphate cycle) (module M00004, complete in this genome)
1) beta-D-Glucose 6-phosphate <=> D-Glucono-1,5-lactone 6-phosphate. beta-D-Glucose 6-phosphate + NADP+ <=> D-Glucono-1,5-lactone 6-phosphate + NADPH + H+ (R02736, EC 1.1.1.363, 1.1.1.49). Catalysed by glucose-6-phosphate 1-dehydrogenase: zwf (Dpoa569_0002043), zwf (Dpoa569_002021). Alternatively: beta-D-Glucose 6-phosphate + NAD+ <=> D-Glucono-1,5-lactone 6-phosphate + NADH + H+ (R10907, EC 1.1.1.363). Catalysed by glucose-6-phosphate 1-dehydrogenase: zwf.
2) D-Glucono-1,5-lactone 6-phosphate <=> 6-Phospho-D-gluconate. D-Glucono-1,5-lactone 6-phosphate + H2O <=> 6-Phospho-D-gluconate (R02035, EC 3.1.1.31). Catalysed by 6-phosphogluconolactonase: Dpoa569_002499.
3) 6-Phospho-D-gluconate <=> D-Ribulose 5-phosphate. 6-Phospho-D-gluconate + NADP+ <=> D-Ribulose 5-phosphate + CO2 + NADPH + H+ (R01528, EC 1.1.1.44). Catalysed by 6-phosphogluconate dehydrogenase: gndA (Dpoa569_0002488), gndA (Dpoa569_002466). Alternatively: 6-Phospho-D-gluconate + NAD+ <=> D-Ribulose 5-phosphate + CO2 + NADH + H+ (R10221, EC 1.1.1.343). Catalysed by 6-phosphogluconate dehydrogenase: gndA.
4) D-Ribulose 5-phosphate <=> D-Xylulose 5-phosphate (R01529, EC 5.1.3.1). Catalysed by ribulose-phosphate 3-epimerase: Dpoa569_000357.
5) From the product of step 3: D-Ribulose 5-phosphate <=> D-Ribose 5-phosphate. D-Ribose 5-phosphate <=> D-Ribulose 5-phosphate (R01056, EC 5.3.1.6). Catalysed by ribose 5-phosphate isomerase A: rpiA (Dpoa569_0000539), rpiA (Dpoa569_000516).
6) D-Ribose 5-phosphate + D-Xylulose 5-phosphate <=> Sedoheptulose 7-phosphate + D-Glyceraldehyde 3-phosphate. Sedoheptulose 7-phosphate + D-Glyceraldehyde 3-phosphate <=> D-Ribose 5-phosphate + D-Xylulose 5-phosphate (R01641, EC 2.2.1.1). Catalysed by transketolase: tkt (Dpoa569_0000531), tkt (Dpoa569_000508).
7) Sedoheptulose 7-phosphate + D-Glyceraldehyde 3-phosphate <=> D-Erythrose 4-phosphate + D-Fructose 6-phosphate (R08575, EC 2.2.1.2). Catalysed by transaldolase: tal (Dpoa569_0000558), tal (Dpoa569_000535).
8) D-Erythrose 4-phosphate + D-Xylulose 5-phosphate <=> D-Fructose 6-phosphate + D-Glyceraldehyde 3-phosphate. D-Fructose 6-phosphate + D-Glyceraldehyde 3-phosphate <=> D-Erythrose 4-phosphate + D-Xylulose 5-phosphate (R01067, EC 2.2.1.1). Catalysed by transketolase: tkt.
9) D-Fructose 6-phosphate <=> alpha-D-Glucose 6-phosphate. alpha-D-Glucose 6-phosphate <=> D-Fructose 6-phosphate (R13199, EC 5.3.1.9). Catalysed by glucose-6-phosphate isomerase: Dpoa569_000452.
10) alpha-D-Glucose 6-phosphate <=> beta-D-Glucose 6-phosphate (R02739, EC 5.1.3.15, 5.3.1.9). Catalysed by glucose-6-phosphate 1-epimerase: Dpoa569_002005; glucose-6-phosphate isomerase: Dpoa569_000452.

Citrate cycle (TCA cycle, Krebs cycle) (module M00009, complete in this genome)
1) Acetyl-CoA + Oxaloacetate <=> Citrate. Citrate + CoA <=> Acetyl-CoA + H2O + Oxaloacetate (R00351, EC 2.3.3.1). Catalysed by citrate synthase: Dpoa569_002543.
2) Citrate <=> Isocitrate. Citrate <=> cis-Aconitate + H2O (R01325, EC 4.2.1.3). Catalysed by aconitate hydratase 2 / 2-methylisocitrate dehydratase: acnB (Dpoa569_000631), Dpoa569_002333. Then: Isocitrate <=> cis-Aconitate + H2O (R01900, EC 4.2.1.3). Catalysed by aconitate hydratase 2 / 2-methylisocitrate dehydratase: acnB, Dpoa569_002333. Alternatively: Citrate <=> Isocitrate (R01324, EC 4.2.1.3). Catalysed by aconitate hydratase 2 / 2-methylisocitrate dehydratase: acnB, Dpoa569_002333.
3) Isocitrate <=> 2-Oxoglutarate. Isocitrate + NADP+ <=> Oxalosuccinate + NADPH + H+ (R01899, EC 1.1.1.42). Catalysed by isocitrate dehydrogenase: Dpoa569_001795. Then: Oxalosuccinate <=> 2-Oxoglutarate + CO2 (R00268, EC 1.1.1.42). Catalysed by isocitrate dehydrogenase: Dpoa569_001795. Alternatively: Isocitrate + NADP+ <=> 2-Oxoglutarate + CO2 + NADPH + H+ (R00267, EC 1.1.1.42). Catalysed by isocitrate dehydrogenase: Dpoa569_001795.
